One subsystem of Neisseria meningitidis MC58 SEED model (ModelSEED/ProjectNotebooks), a genome-scale metabolic model of Neisseria meningitidis MC58: 3 reactions and 4 genes.

reaction | equation | compartment | EC | gene rule | PMID
acetyl-CoA:enzyme N6-(dihydrolipoyl)lysine S-acetyltransferase | Acetyl-CoA + Dihydrolipoamide <-> CoA + S-Acetyldihydrolipoamide | cytosol | 2.3.1.12 | peg.1295 | -
2-(alpha-Hydroxyethyl)thiamine diphosphate:lipoamide | Lipoamide + 2-Hydroxyethyl-ThPP <-> TPP + S-Acetyldihydrolipoamide | cytosol | 1.2.4.1 | peg.1294 | -
pyruvate:thiamin diphosphate acetaldehydetransferase | Pyruvate + TPP + H+ -> CO2 + 2-Hydroxyethyl-ThPP | cytosol | 1.2.4.1 | peg.1294 or (peg.1516 and peg.1517) | -

Subsystem: Pyruvate metabolism II: acetyl-CoA, acetogenesis from pyruvate